One subsystem of C4GEM_v3 (hageman/DigiGEM), a genome-scale metabolic model of an organism or community that the file does not name: 3 reactions.

1. TCM11
   ATP [cytosol] <=> ATP [mitochondrion]

2. TCP20
   ATP [cytosol] <=> ATP [plastid]

3. PEROXISOMAL ABC TRANSPORTER 1
   ATP [cytosol] <=> ATP [peroxisome]

Subsystem: ATP transporter